One subsystem of AGORA2 Klebsiella pneumoniae VAKPC252, a genome-scale metabolic model of Klebsiella pneumoniae VAKPC252, version 2.01: 4 reactions and 6 genes.
Reactions are grouped by the subsystem they have in other AGORA2 strains.

reaction | equation | compartment | EC | gene rule | PMID
Adenine Phosphoribosyltransferase | Adenine + 5-Phospho-alpha-D-ribose 1-diphosphate => AMP + Diphosphate | cytoplasm | 2.4.2.7, 2.4.2.8 | HK40_RS15570 or WP_002892145.1 | -
Guanine Phosphoribosyltransferase | Guanine + 5-Phospho-alpha-D-ribose 1-diphosphate => GMP + Diphosphate | cytoplasm | 2.4.2.22, 2.4.2.7, 2.4.2.8 | HK40_RS08275 or HK40_RS02975 | -
Hypoxanthine Phosphoribosyltransferase (Hypoxanthine) | Hypoxanthine + 5-Phospho-alpha-D-ribose 1-diphosphate => IMP + Diphosphate | cytoplasm | 2.4.2.8 | HK40_RS08275 | -
uracil phosphoribosyltransferase | 5-Phospho-alpha-D-ribose 1-diphosphate + uracil => Diphosphate + UMP | cytoplasm | 2.4.2.9 | (WP_002913827.1 or HK40_RS02240) and unknown gene | -

Genes: HK40_RS15570, WP_002892145.1, HK40_RS08275, HK40_RS02975, WP_002913827.1, HK40_RS02240

Subsystem: Nucleotide salvage pathway